Ubiquinone and other terpenoid-quinone biosynthesis in Staphylococcus aureus subsp aureus Mu3
Subsystem of AGORA2 Staphylococcus aureus subsp aureus Mu3, a genome-scale metabolic model of Staphylococcus aureus subsp aureus Mu3, version 2.01. It holds 24 reactions and 12 genes.

1. Hydroxybenzoate octaprenyltransferase, EC 2.5.1.39
   4-hydroxybenzoate + all-trans-Octaprenyl diphosphate → 3-Octaprenyl-4-hydroxybenzoate + Diphosphate  (cytosol)
   MetaNetX MNXR55621

2. Octaprenyl-hydroxybenzoate decarboxylase, EC 4.1.1.-
   3-Octaprenyl-4-hydroxybenzoate + H+ → 2-Octaprenylphenol + CO2  (cytosol)
   MetaNetX MNXR3978

3. 2-Octaprenylphenol hydroxylase (anaerobic)
   2-Octaprenylphenol + 2 ATP + 3 H2O + NAD+ → 2-Octaprenyl-6-hydroxyphenol + 2 ADP + 3 H+ + NADH + 2 phosphate  (cytosol)
   MetaNetX MNXR3981

4. 2-octaprenyl-6-hydroxyphenol methylase, EC 2.1.1.222, 2.1.1.64
   2-Octaprenyl-6-hydroxyphenol + S-Adenosyl-L-methionine → 2-Octaprenyl-6-methoxyphenol + S-Adenosyl-L-homocysteine + H+  (cytosol)
   MetaNetX MNXR3953

5. 2-octaprenyl-6-methoxyphenol hydroxylase (anaerobic), EC 1.14.13.-
   2-Octaprenyl-6-methoxyphenol + 2 ATP + 3 H2O + NAD+ → 2-Octaprenyl-6-methoxy-1,4-benzoquinol + 2 ADP + 3 H+ + NADH + 2 phosphate  (cytosol)

6. 2-Octaprenyl-6-methoxy-benzoquinol methylase, EC 2.1.1.201
   2-Octaprenyl-6-methoxy-1,4-benzoquinol + S-Adenosyl-L-methionine → 2-Octaprenyl-3-methyl-6-methoxy- 1,4-benzoquinol + S-Adenosyl-L-homocysteine + H+  (cytosol)
   MetaNetX MNXR69584

7. 2-Octaprenyl-3-methyl-6-methoxy-1,4-benzoquinol hydroxylase (anaerobic), EC 1.14.13.-
   2-Octaprenyl-3-methyl-6-methoxy- 1,4-benzoquinol + 2 ATP + 3 H2O + NAD+ → 2-Octaprenyl-3-methyl-5-hydroxy-6-methoxy-1,4-benzoquinol + 2 ADP + 3 H+ + NADH + 2 phosphate  (cytosol)
   MetaNetX MNXR69587

8. 3-Dimethylubiquinonol 3-methyltransferase, EC 2.1.1.64
   2-Octaprenyl-3-methyl-5-hydroxy-6-methoxy-1,4-benzoquinol + S-Adenosyl-L-methionine → S-Adenosyl-L-homocysteine + H+ + Ubiquinol-8  (cytosol)
   MetaNetX MNXR1632

9. S-adenosylmethione,2-demthylmenaquinone methyltransferase (menaquinone 7)
   S-Adenosyl-L-homocysteine + Menaquinol 7 + NADP+ → 2-Demethylmenaquinone 7 + S-Adenosyl-L-methionine + NADPH  (cytosol)
   MetaNetX MNXR93929

10. 1,4-dihydroxy-2-naphthoate polyprenyltransferase, EC 2.5.1.74
   2-Demethylmenaquinone 7 + CO2 + NADH + Diphosphate → 1,4-Dihydroxy-2-naphthoate + all-trans-Heptaprenyl diphosphate + NAD+  (cytosol)
   MetaNetX MNXR79883

11. 1,4-dihydroxy-2-naphthoate octaprenyltransferase
   1,4-Dihydroxy-2-naphthoate + all-trans-Octaprenyl diphosphate → 2-Demethylmenaquinone 8 + CO2 + H+ + Diphosphate  (cytosol)
   Genes: 418127.6.1051.peg

12. S-adenosylmethione:2-demthylmenaquinone methyltransferase (menaquinone 8)
   2-Demethylmenaquinone 8 + S-Adenosyl-L-methionine ⇌ S-Adenosyl-L-homocysteine + H+ + Menaquinone 8  (cytosol)
   Genes: 418127.6.270.peg or 418127.6.1495.peg
   MetaNetX MNXR68360

13. 1,4-dihydroxy-2-naphthoate octaprenyltransferase, EC 2.5.1.74
   1,4-Dihydroxy-2-naphthoate + H+ + all-trans-Octaprenyl diphosphate → 2-Demethylmenaquinol 8 + CO2 + Diphosphate  (cytosol)
   MetaNetX MNXR55224

14. S-adenosylmethione:2-demthylmenaquinole methyltransferase (menaquinone 8), EC 2.1.1.163
   2-Demethylmenaquinol 8 + S-Adenosyl-L-methionine → S-Adenosyl-L-homocysteine + H+ + Menaquinol 8  (cytosol)
   MetaNetX MNXR710

15. 2 succinyl 6 hydroxy 2 4 cyclohexadiene 1 carboxylate synthase, EC 4.2.99.20, 2.2.1.9
   2-Oxoglutarate + H+ + Isochorismate ⇌ 2-Succinyl-6-hydroxy-2,4-cyclohexadiene-1-carboxylate + CO2 + Pyruvate  (cytosol)
   MetaNetX MNXR27537

16. O-succinylbenzoate-CoA synthase, EC 4.2.1.-
   2-Succinyl-6-hydroxy-2,4-cyclohexadiene-1-carboxylate → H2O + o-Succinylbenzoate  (cytosol)
   Genes: 418127.6.1828.peg
   MetaNetX MNXR4945

17. o-succinylbenzoate-CoA ligase, EC 6.2.1.26
   ATP + CoA + o-Succinylbenzoate → AMP + Diphosphate + O-Succinylbenzoyl-CoA  (cytosol)
   Genes: 418127.6.1829.peg
   MetaNetX MNXR4944

18. 1,4-dihydroxy-2-naphthoyl-CoA synthase
   H+ + O-Succinylbenzoyl-CoA → 1,4-Dihydroxy-2-naphthoyl-CoA + H2O  (cytosol)
   Genes: SAHV_RS05505

19. 1,4-dihydroxy-2-naphthoyl-CoA hydrolase
   1,4-Dihydroxy-2-naphthoyl-CoA + H2O → CoA + 1,4-Dihydroxy-2-naphthoate + H+  (cytosol)
   Genes: 418127.6.954.peg

20. naphthoate synthase, EC 4.1.3.36
   O-Succinylbenzoyl-CoA → CoA + 1,4-Dihydroxy-2-naphthoate  (cytosol)
   Genes: 418127.6.1055.peg
   MetaNetX MNXR3857

21. 4-hydroxybenzoate:pyruvate ligase, reversible
   4-hydroxybenzoate + Pyruvate ⇌ chorismate  (cytosol)

22. isochorismate synthase, EC 5.4.99.6
   chorismate ⇌ Isochorismate  (cytosol)
   Genes: 418127.6.1052.peg
   MetaNetX MNXR3070

23. 2-succinyl-5-enolpyruvyl-6-hydroxy-3-cyclohexene-1-carboxylic-acid synthase, EC 2.2.1.9
   2-Oxoglutarate + H+ + Isochorismate → 2-Succinyl-5-enolpyruvyl-6-hydroxy-3-cyclohexene-1-carboxylate + CO2  (cytosol)
   Genes: 418127.6.1053.peg
   MetaNetX MNXR57284

24. 2-succinyl-6-hydroxy-2,4-cyclohexadiene-1-carboxylate synthase, EC 4.2.99.20
   2-Succinyl-5-enolpyruvyl-6-hydroxy-3-cyclohexene-1-carboxylate → 2-Succinyl-6-hydroxy-2,4-cyclohexadiene-1-carboxylate + Pyruvate  (cytosol)
   Genes: 418127.6.1054.peg or 418127.6.1349.peg
   MetaNetX MNXR57288

Genes: 418127.6.270.peg, 418127.6.1495.peg, 418127.6.1051.peg, SAHV_RS05505, 418127.6.1052.peg, 418127.6.954.peg, 418127.6.1055.peg, 418127.6.1053.peg, 418127.6.1054.peg, 418127.6.1349.peg, 418127.6.1829.peg, 418127.6.1828.peg